One subsystem of Path2Models BMID000000141458, a genome-scale metabolic model of Campylobacter jejuni subsp. doylei (strain ATCC BAA-1458 / RM4099 / 269.97): 2 reactions and 3 genes.
The model assigns no subsystems; reactions are grouped by the KEGG pathway of their KEGG reaction, so a group may be only a fragment of its pathway. Arrows are two-way because the pipeline did not curate directions.

- 2-oxoglutarate + L-tyrosine zwitterion ⇌ 3-(4-hydroxyphenyl)pyruvate + L-glutamate in the intracellular. L-tyrosine:2-oxoglutarate aminotransferase (EC 2.6.1.1, 2.6.1.5, 2.6.1.57, 2.6.1.9), encoded by JJD26997_1250 or JJD26997_1646. KEGG R00734.
- prephenate + NAD(+) ⇌ NADH(2-) + CO(2) + 3-(4-hydroxyphenyl)pyruvate in the intracellular. Prephenate:NAD+ oxidoreductase(decarboxylating) (EC 1.3.1.12, 1.3.1.43, 1.3.1.52), encoded by JJD26997_0143. KEGG R01728.

Subsystem: Novobiocin biosynthesis